Amino sugar and nucleotide sugar metabolism - Wolbachia endosymbiont of Drosophila melanogaster
KEGG pathway wol00520
Organism: Wolbachia endosymbiont of Drosophila melanogaster (Prokaryotes > Bacteria > Alphaproteobacteria > Wolbachia)
The steps and any description are KEGG's general ones. This genome's genes are matched to them by orthology.
Class: Metabolism > Glycan biosynthesis and metabolism

## UDP-MurNAc biosynthesis, Fru-6P => UDP-MurNAc (module M00995, partly present)
1) D-Fructose 6-phosphate => D-Glucosamine 6-phosphate. L-Glutamine + D-Fructose 6-phosphate <=> L-Glutamate + D-Glucosamine 6-phosphate (R00768, EC 2.6.1.16). Catalysed by glutamine---fructose-6-phosphate transaminase (isomerizing): glmS (WD_0535).
2) D-Glucosamine 6-phosphate <=> alpha-D-Glucosamine 1-phosphate. Reaction R02060. No gene is listed for this step.
3) alpha-D-Glucosamine 1-phosphate => N-Acetyl-alpha-D-glucosamine 1-phosphate. Acetyl-CoA + alpha-D-Glucosamine 1-phosphate <=> CoA + N-Acetyl-alpha-D-glucosamine 1-phosphate (R05332, EC 2.3.1.157). Catalysed by bifunctional UDP-N-acetylglucosamine pyrophosphorylase / glucosamine-1-phosphate N-acetyltransferase: glmU (WD_0133).
4) N-Acetyl-alpha-D-glucosamine 1-phosphate => UDP-N-acetyl-alpha-D-glucosamine. UTP + N-Acetyl-alpha-D-glucosamine 1-phosphate <=> Diphosphate + UDP-N-acetyl-alpha-D-glucosamine (R00416, EC 2.7.7.23). Catalysed by bifunctional UDP-N-acetylglucosamine pyrophosphorylase / glucosamine-1-phosphate N-acetyltransferase: glmU.
5) UDP-N-acetyl-alpha-D-glucosamine => UDP-N-acetyl-3-(1-carboxyvinyl)-D-glucosamine. Phosphoenolpyruvate + UDP-N-acetyl-alpha-D-glucosamine <=> UDP-N-acetyl-3-(1-carboxyvinyl)-D-glucosamine + Orthophosphate (R00660, EC 2.5.1.7). Catalysed by UDP-N-acetylglucosamine 1-carboxyvinyltransferase: murA (WD_1197).
6) UDP-N-acetyl-3-(1-carboxyvinyl)-D-glucosamine => UDP-N-acetylmuramate. UDP-N-acetylmuramate + NAD+ <=> UDP-N-acetyl-3-(1-carboxyvinyl)-D-glucosamine + NADH + H+ (R03191, EC 1.3.1.98). Catalysed by UDP-N-acetylmuramate dehydrogenase: murB (WD_0541). Alternatively: UDP-N-acetylmuramate + NADP+ <=> UDP-N-acetyl-3-(1-carboxyvinyl)-D-glucosamine + NADPH + H+ (R03192, EC 1.3.1.98). Catalysed by UDP-N-acetylmuramate dehydrogenase: murB.

## Further reactions
- UDP-glucose => UDP-glucuronate. UDP-glucose + H2O + 2 NAD+ <=> UDP-glucuronate + 2 NADH + 2 H+ (R00286, EC 1.1.1.22). Catalysed by UDPglucose 6-dehydrogenase: WD_0620.
- D-Mannose 6-phosphate <=> D-Mannose 1-phosphate (R01818, EC 5.4.2.8). Catalysed by phosphomannomutase: WD_0695.

## Compounds on the reference map, across all species
UDP-glucose; D-Glucose; UDP-N-acetyl-alpha-D-glucosamine; UDP-alpha-D-galactose; D-Fructose 6-phosphate; D-Fructose; GDP-mannose; D-Glucose 1-phosphate; N-Acetyl-D-glucosamine; D-Mannose; UDP-glucuronate; D-Xylose; UDP-D-xylose; D-Glucuronate; UDP-N-acetyl-D-galactosamine; D-Arabinose; L-Arabinose; alpha-D-Glucose; D-Mannose 6-phosphate; GDP-L-fucose; D-Glucosamine; D-Galacturonate; D-Glucosamine 6-phosphate; N-Acetyl-D-glucosamine 6-phosphate; GDP-glucose; alpha-D-Galactose 1-phosphate; Chitin; ADP-glucose; CDP-glucose; UDP-D-galacturonate; D-Mannose 1-phosphate; N-Acetyl-D-mannosamine; alpha-D-Glucose 6-phosphate; Pectin; Chitosan; dTDP-glucose; UDP-L-arabinose; GDP-D-mannuronate; alpha-D-Galactose; L-Fucose; UDP-N-acetylmuramate; N-Acetyl-D-galactosamine; UDP-N-acetyl-D-mannosamine; UDP-apiose; Chitobiose; D-Galactosamine; GDP-L-galactose; 1,4-beta-D-Xylan; Arabinan; N-Acetylmuramate; L-Fucose 1-phosphate; UDP-alpha-D-galactofuranose; alpha-D-Xylose 1-phosphate; beta-L-Arabinose 1-phosphate; 1-Phospho-alpha-D-galacturonate; N-Acetyl-D-mannosamine 6-phosphate; N-Acetyl-alpha-D-glucosamine 1-phosphate; UDP-N-acetyl-3-(1-carboxyvinyl)-D-glucosamine; D-Glucuronate 1-phosphate; D-Glucosaminide; alpha-D-Glucosamine 1-phosphate; N-Acetyl-D-galactosamine 6-phosphate; D-Galactosamine 6-phosphate; UDP-6-sulfoquinovose; GDP-L-gulose; alpha-D-Arabinopyranose 1-phosphate; N-Acetylmuramic acid 6-phosphate; GDP-D-arabinopyranose; N-Acetyl-alpha-D-galactosamine 1-phosphate; UDP-L-arabinofuranose; 1,6-Anhydro-N-acetyl-beta-muramate; N-Acetylmuramic acid alpha-1-phosphate; alpha-D-Galactosamine 1-phosphate

## Related pathways
- Glycolysis / Gluconeogenesis; Pentose and glucuronate interconversions; Fructose and mannose metabolism; Biosynthesis of various nucleotide sugars; Peptidoglycan biosynthesis
